C_acetobutylicum (DriesClose/Validation-PaRMMoSaHN): protocatechuate degradation I (meta-cleavage pathway)
Organism: an organism or community that the file does not name
4 reactions and 4 genes.

1. oxaloacetate carboxy-lyase (pyruvate-forming), EC 1.1.1.38
   H+ + Oxaloacetate → CO2 + Pyruvate  (cytosol)
   Genes: BCPNCO_13535 or BCPNCO_08235

2. D-4-Hydroxy-2-oxoglutarate glyoxylate-lyase, EC 4.1.2.55, 4.1.2.14
   (2R)-2-hydroxy-4-oxopentanedioate ⇌ Pyruvate + Glyoxalate  (cytosol)
   Genes: BCPNCO_13535

3. 5-carboxymethyl-2-hydroxymuconic-semialdehyde:NAD+ oxidoreductase, EC 1.2.1.60
   H2O + NAD + 5-Carboxymethyl-2-hydroxymuconic semialdehyde ⇌ 2 H+ + NADH + 5-Carboxymethyl-2-hydroxymuconate  (cytosol)
   Genes: BCPNCO_18690

4. 2-Hydroxy-2-hydropyrone-4,6-dicarboxylate lyase (decyclizing), EC 5.5.1.1
   4-Carboxy-2-hydroxymuconate semialdehyde → 2-Hydroxy-2-hydropyrone-4,6-dicarboxylate  (cytosol)
   Genes: BCPNCO_01100